One subsystem of SRR9205939.asm1 (Gibbons-Lab/2021_microbiome_course_data), a genome-scale metabolic model of an organism or community that the file does not name: 44 reactions and 29 genes.
The model file names no subsystems; reactions are grouped by the subsystem or pathway that their identifiers have in BiGG, VMH, KEGG or MetaCyc, so a group may be only a fragment of its pathway.

1. 3-hydroxyacyl-[acyl-carrier-protein] dehydratase (n-C8:0), EC 2.3.1.-, 2.3.1.85, 2.3.1.86, 4.2.1.58, 4.2.1.59, 4.2.1.61
   (R)-3-Hydroxyoctanoyl-[acyl-carrier protein] => H2O + Trans-Oct-2-enoyl-[acyl-carrier protein]  (cytosol)
   Genes: k141_23_44

2. Enoyl-[acyl-carrier-protein] reductase (NADH) (n-C8:0), EC 2.3.1.-
   H+ + Nicotinamide adenine dinucleotide - reduced + Trans-Oct-2-enoyl-[acyl-carrier protein] => Nicotinamide adenine dinucleotide + Octanoyl-ACP (n-C8:0ACP)  (cytosol)
   Genes: k141_7_5 or k141_81_45

3. Fatty-acyl-ACP hydrolase, EC 3.1.2.21
   H2O + Octanoyl-ACP (n-C8:0ACP) => Acyl carrier protein + H+ + Octanoate (n-C8:0)  (cytosol)

4. Acyl-[acyl-carrier-protein] synthetase  (n-C14:1), EC 6.2.1.20
   Acyl carrier protein + ATP + Tetradecenoate (n-C14:1) => AMP + Diphosphate + Cis-tetradec-7-enoyl-[acyl-carrier protein] (n-C14:1)  (cytosol)
   Genes: k141_38_58 or k141_96_130

5. Acyl-[acyl-carrier-protein] synthetase  (n-C16:1)
   Acyl carrier protein + ATP + Hexadecenoate (n-C16:1) => AMP + Cis-hexadec-9-enoyl-[acyl-carrier protein] (n-C16:1) + Diphosphate  (cytosol)
   Genes: k141_38_58 or k141_96_130

6. Acyl-[acyl-carrier-protein] synthetase  (n-C12:0), EC 6.2.1.
   Acyl carrier protein + ATP + Dodecanoate (n-C12:0) => AMP + Dodecanoyl-ACP (n-C12:0ACP) + Diphosphate  (cytosol)
   Genes: k141_38_58 or k141_96_130

7. Acyl-[acyl-carrier-protein] synthetase  (n-C8:0), EC 6.2.1.
   Acyl carrier protein + ATP + Octanoate (n-C8:0) => AMP + Octanoyl-ACP (n-C8:0ACP) + Diphosphate  (cytosol)
   Genes: k141_38_58 or k141_96_130

8. Enoyl-[acyl-carrier-protein] reductase (NADPH) (n-C8:0), EC 2.3.1.86
   H+ + Nicotinamide adenine dinucleotide phosphate - reduced + Trans-Oct-2-enoyl-[acyl-carrier protein] => Nicotinamide adenine dinucleotide phosphate + Octanoyl-ACP (n-C8:0ACP)  (cytosol)
   Genes: k141_7_5

9. D-alanine-D-alanine ligase (reversible), EC 6.3.2.4
   2 D-Alanine + ATP <=> ADP + D-Alanyl-D-alanine + H+ + Phosphate  (cytosol)
   Genes: k141_56_78

10. UDP-N-acetylmuramoyl-L-alanyl-D-glutamyl-meso-2,6-diaminopimeloyl-D-alanyl-D-alanine synthetase, EC 6.3.2.10
   D-Alanyl-D-alanine + ATP + UDP-N-acetylmuramoyl-L-alanyl-D-gamma-glutamyl-meso-2,6-diaminopimelate => ADP + H+ + Phosphate + UDP-N-acetylmuramoyl-L-alanyl-D-glutamyl-meso-2,6-diaminopimeloyl-D-alanyl-D-alanine  (cytosol)
   Genes: k141_56_41

11. Phospho-N-acetylmuramoyl-pentapeptide-transferase (meso-2,6-diaminopimelate), EC 2.7.8.13
   Undecaprenyl phosphate + UDP-N-acetylmuramoyl-L-alanyl-D-glutamyl-meso-2,6-diaminopimeloyl-D-alanyl-D-alanine => Undecaprenyl-diphospho-N-acetylmuramoyl-L-alanyl-D-glutamyl-meso-2,6-diaminopimeloyl-D-alanyl-D-alanine + UMP  (cytosol)
   Genes: k141_96_11

12. UDP-N-acetylglucosamine-N-acetylmuramyl-(pentapeptide)pyrophosphoryl-undecaprenol N-acetylglucosamine transferase, EC 2.4.1.227
   UDP-N-acetyl-D-glucosamine + Undecaprenyl-diphospho-N-acetylmuramoyl-L-alanyl-D-glutamyl-meso-2,6-diaminopimeloyl-D-alanyl-D-alanine => H+ + Undecaprenyl-diphospho-N-acetylmuramoyl-(N-acetylglucosamine)-L-ala-D-glu-meso-2,6-diaminopimeloyl-D-ala-D-ala + UDP  (cytosol)
   Genes: k141_96_14

13. Fatty-acid-CoA ligase (decanoate transport via vectoral Co-A coupling)
   ATP [cytosol] + Coenzyme A [cytosol] + Decanoate (n-C10:0) [periplasm] + H+ [periplasm] => AMP [cytosol] + Decanoyl-CoA (n-C10:0CoA) [cytosol] + H+ [cytosol] + Diphosphate [cytosol]
   Genes: k141_0_3 or k141_38_58 or k141_76_42 or k141_87_105

14. Fatty-acid-CoA ligase (dodecanoate transport via vectoral Co-A coupling)
   ATP [cytosol] + Coenzyme A [cytosol] + Dodecanoate (n-C12:0) [periplasm] + H+ [periplasm] => AMP [cytosol] + Dodecanoyl-CoA (n-C12:0CoA) [cytosol] + H+ [cytosol] + Diphosphate [cytosol]
   Genes: k141_0_3 or k141_38_58 or k141_76_42 or k141_87_105

15. Fatty-acid-CoA thioesterase (dodecanoate), EC 3.1.2.2
   Dodecanoyl-CoA (n-C12:0CoA) + H2O => Coenzyme A + Dodecanoate (n-C12:0) + H+  (cytosol)

16. Fatty-acid-CoA ligase (tetradecanoate transport via vectoral Co-A coupling)
   ATP [cytosol] + Coenzyme A [cytosol] + H+ [periplasm] + Tetradecanoate (n-C14:0) [periplasm] => AMP [cytosol] + H+ [cytosol] + Diphosphate [cytosol] + Tetradecanoyl-CoA (n-C14:0CoA) [cytosol]
   Genes: k141_0_3 or k141_38_58 or k141_76_42 or k141_87_105

17. Fatty-acid-CoA thioesterase (tetradecanoate), EC 3.1.2.2
   H2O + Tetradecanoyl-CoA (n-C14:0CoA) => Coenzyme A + H+ + Tetradecanoate (n-C14:0)  (cytosol)

18. Fatty-acid-CoA ligase (tetradecenoate transport via vectoral Co-A coupling)
   ATP [cytosol] + Coenzyme A [cytosol] + H+ [periplasm] + Tetradecenoate (n-C14:1) [periplasm] => AMP [cytosol] + H+ [cytosol] + Diphosphate [cytosol] + Tetradecenoyl-CoA (n-C14:1CoA) [cytosol]
   Genes: k141_0_3 or k141_38_58 or k141_76_42 or k141_87_105

19. Fatty-acid-CoA thioesterase (tetradecenoate)
   H2O + Tetradecenoyl-CoA (n-C14:1CoA) => Coenzyme A + H+ + Tetradecenoate (n-C14:1)  (cytosol)

20. Fatty-acid-CoA ligase (hexadecanoate transport via vectoral Co-A coupling)
   ATP [cytosol] + Coenzyme A [cytosol] + H+ [periplasm] + Hexadecanoate (n-C16:0) [periplasm] => AMP [cytosol] + H+ [cytosol] + Palmitoyl-CoA (n-C16:0CoA) [cytosol] + Diphosphate [cytosol]
   Genes: k141_0_3 or k141_38_58 or k141_76_42 or k141_87_105

21. Fatty-acid-CoA thioesterase (hexadecanoate), EC 3.1.2.2, 3.1.2.22
   H2O + Palmitoyl-CoA (n-C16:0CoA) => Coenzyme A + H+ + Hexadecanoate (n-C16:0)  (cytosol)

22. Fatty-acid-CoA ligase (hexadecenoate transport via vectoral Co-A coupling)
   ATP [cytosol] + Coenzyme A [cytosol] + H+ [periplasm] + Hexadecenoate (n-C16:1) [periplasm] => AMP [cytosol] + H+ [cytosol] + Hexadecenoyl-CoA (n-C16:1CoA) [cytosol] + Diphosphate [cytosol]
   Genes: k141_0_3 or k141_38_58 or k141_76_42 or k141_87_105

23. Fatty-acid-CoA thioesterase (hexadecenoate)
   H2O + Hexadecenoyl-CoA (n-C16:1CoA) => Coenzyme A + H+ + Hexadecenoate (n-C16:1)  (cytosol)

24. Fatty-acid-CoA ligase (octadecanoate transport via vectoral Co-A coupling)
   ATP [cytosol] + Coenzyme A [cytosol] + H+ [periplasm] + Octadecanoate (n-C18:0) [periplasm] => AMP [cytosol] + H+ [cytosol] + Diphosphate [cytosol] + Stearoyl-CoA (n-C18:0CoA) [cytosol]
   Genes: k141_0_3 or k141_38_58 or k141_76_42 or k141_87_105

25. Fatty-acid-CoA ligase (octadecenoate transport via vectoral Co-A coupling)
   ATP [cytosol] + Coenzyme A [cytosol] + H+ [periplasm] + Octadecenoate (n-C18:1) [periplasm] => AMP [cytosol] + H+ [cytosol] + Octadecenoyl-CoA (n-C18:1CoA) [cytosol] + Diphosphate [cytosol]
   Genes: k141_0_3 or k141_38_58 or k141_76_42 or k141_87_105

26. Fatty-acid-CoA thioesterase (octadecenoate)
   H2O + Octadecenoyl-CoA (n-C18:1CoA) => Coenzyme A + H+ + Octadecenoate (n-C18:1)  (cytosol)

27. Fatty-acid-CoA ligase (hexanoate transport via vectoral Co-A coupling)
   ATP [cytosol] + Coenzyme A [cytosol] + H+ [periplasm] + Hexanoate (n-C6:0) [periplasm] => AMP [cytosol] + H+ [cytosol] + Hexanoyl-CoA (n-C6:0CoA) [cytosol] + Diphosphate [cytosol]
   Genes: k141_0_3 or k141_38_58 or k141_76_42 or k141_87_105

28. Fatty-acid-CoA thioesterase (hexanoate)
   H2O + Hexanoyl-CoA (n-C6:0CoA) => Coenzyme A + H+ + Hexanoate (n-C6:0)  (cytosol)

29. Fatty-acid-CoA ligase (octanoate transport via vectoral Co-A coupling)
   ATP [cytosol] + Coenzyme A [cytosol] + H+ [periplasm] + Octanoate (n-C8:0) [periplasm] => AMP [cytosol] + H+ [cytosol] + Octanoyl-CoA (n-C8:0CoA) [cytosol] + Diphosphate [cytosol]
   Genes: k141_0_3 or k141_38_58 or k141_76_42 or k141_87_105

30. Glucosamine-1-phosphate N-acetyltransferase, EC 2.3.1.157, 2.3.1.4
   Acetyl-CoA + D-Glucosamine 1-phosphate => N-Acetyl-D-glucosamine 1-phosphate + Coenzyme A + H+  (cytosol)
   Genes: k141_77_101 or k141_87_171

31. UDP-N-acetylglucosamine diphosphorylase, EC 2.7.7.23
   N-Acetyl-D-glucosamine 1-phosphate + H+ + UTP => Diphosphate + UDP-N-acetyl-D-glucosamine  (cytosol)
   Genes: k141_77_101 or k141_87_171

32. UDP-N-acetylglucosamine 1-carboxyvinyltransferase, EC 2.5.1.7
   Phosphoenolpyruvate + UDP-N-acetyl-D-glucosamine => Phosphate + UDP-N-acetyl-3-O-(1-carboxyvinyl)-D-glucosamine  (cytosol)
   Genes: k141_89_113

33. UDP-N-acetylenolpyruvoylglucosamine reductase, EC 1.3.1.98
   H+ + Nicotinamide adenine dinucleotide phosphate - reduced + UDP-N-acetyl-3-O-(1-carboxyvinyl)-D-glucosamine => Nicotinamide adenine dinucleotide phosphate + UDP-N-acetylmuramate  (cytosol)
   Genes: k141_68_82

34. UDP-N-acetylmuramoyl-L-alanine synthetase, EC 6.3.2.8
   L-Alanine + ATP + UDP-N-acetylmuramate => ADP + H+ + Phosphate + UDP-N-acetylmuramoyl-L-alanine  (cytosol)
   Genes: k141_96_12 or k141_96_15

35. UDP-N-acetylmuramoyl-L-alanyl-D-glutamate synthetase, EC 6.3.2.9
   ATP + D-Glutamate + UDP-N-acetylmuramoyl-L-alanine => ADP + H+ + Phosphate + UDP-N-acetylmuramoyl-L-alanyl-D-glutamate  (cytosol)
   Genes: k141_96_12

36. UDP-N-acetylmuramoyl-L-alanyl-D-glutamyl-meso-2,6-diaminopimelate synthetase, EC 6.3.2.13
   Meso-2,6-Diaminoheptanedioate + ATP + UDP-N-acetylmuramoyl-L-alanyl-D-glutamate => ADP + H+ + Phosphate + UDP-N-acetylmuramoyl-L-alanyl-D-gamma-glutamyl-meso-2,6-diaminopimelate  (cytosol)
   Genes: k141_96_10

37. UTP-glucose-1-phosphate uridylyltransferase (irreversible), EC 2.7.7.64, 2.7.7.9
   D-Glucose 1-phosphate + H+ + UTP => Diphosphate + UDPglucose  (cytosol)
   Genes: k141_89_102

38. Glutamine-fructose-6-phosphate transaminase, EC 2.6.1.16
   D-Fructose 6-phosphate + L-Glutamine => D-Glucosamine 6-phosphate + L-Glutamate  (cytosol)
   Genes: k141_87_191

39. Phosphoglucosamine mutase, EC 5.4.2.10
   D-Glucosamine 1-phosphate <=> D-Glucosamine 6-phosphate  (cytosol)
   Genes: k141_3_59 or k141_99_37

40. Glutamate racemase, EC 5.1.1.3
   D-Glutamate <=> L-Glutamate  (cytosol)
   Genes: k141_56_89

41. Mannose-1-phosphate guanylyltransferase (GDP), EC 2.7.7.22
   GDP + H+ + D-Mannose 1-phosphate => GDP-D-mannose + Phosphate  (cytosol)
   Genes: k141_46_29 or k141_78_5

42. Myo-inositol 1-phosphatase, EC 3.1.3.25
   H2O + 1D-myo-Inositol 1-phosphate => Myo-Inositol + Phosphate  (cytosol)
   Genes: k141_46_110

43. Undecaprenyl-diphosphatase
   H2O + Undecaprenyl diphosphate => H+ + Phosphate + Undecaprenyl phosphate  (cytosol)
   Genes: k141_3_74 or k141_98_7

44. Undecaprenyl-diphosphatase (periplasm)
   H2O + Undecaprenyl diphosphate => H+ + Phosphate + Undecaprenyl phosphate  (extracellular space)
   Genes: k141_3_74

Genes: k141_23_44, k141_38_58, k141_96_130, k141_56_78, k141_7_5, k141_81_45, k141_0_3, k141_76_42, k141_87_105, k141_77_101, k141_87_171, k141_89_102, k141_87_191, k141_56_89, k141_46_29, k141_78_5, k141_46_110, k141_96_11, k141_3_59, k141_99_37, k141_96_10, k141_89_113, k141_96_14, k141_96_12, k141_96_15, k141_68_82, k141_3_74, k141_98_7, k141_56_41

Subsystem: Cell Envelope Biosynthesis